One subsystem of Tdel_harm (saranicolesousa/S4WC), a genome-scale metabolic model of an organism or community that the file does not name: 11 reactions and 11 genes.
The model file names no subsystems; reactions are grouped by the subsystem or pathway that their identifiers have in BiGG, VMH, KEGG or MetaCyc, so a group may be only a fragment of its pathway.

- (S)-malate + NAD(1-) <=> H+ + NADH(2-) + oxaloacetate(2-) in the cytosol. (S)-malate:NAD+ oxidoreductase (1.1.1.37|1.1.1.299), encoded by CCE92266 or CCE93041.
- (S)-malate + NAD(1-) <=> H+ + NADH(2-) + oxaloacetate(2-) in the peroxisome. (S)-malate:NAD+ oxidoreductase (1.1.1.37|1.1.1.299), encoded by CCE92266 or CCE93041.
- acetyl-CoA(4-) + water + oxaloacetate(2-) => citrate(3-) + coenzyme A(4-) + H+ in the mitochondrion. acetyl-CoA:oxaloacetate C-acetyltransferase (thioester-hydrolysing) (2.3.3.1|2.3.3.3|2.3.3.16), encoded by CCE90712 or CCE91010.
- citrate(3-) => cis-aconitate(3-) + water in the mitochondrion. citrate hydro-lyase (cis-aconitate-forming) (4.2.1.3), encoded by CCE92801.
- cis-aconitate(3-) + water <=> isocitric acid in the mitochondrion. isocitrate hydro-lyase (cis-aconitate-forming) (4.2.1.3), encoded by CCE92801.
- isocitric acid + NAD(1-) => 2-oxoglutarate + carbon dioxide + NADH(2-) in the mitochondrion. isocitrate:NAD+ oxidoreductase (decarboxylating) (1.1.1.41|1.1.1.286), encoded by CCE91273 or CCE89669.
- ADP(3-) + hydrogenphosphate + succinyl-CoA => ATP(4-) + coenzyme A(4-) + succinate(2-) in the mitochondrion. Succinate:CoA ligase (ADP-forming) (6.2.1.5), encoded by CCE93473.
- ubiquinone-6 + succinate(2-) => fumarate(2-) + ubiquinol-6 in the mitochondrion. Complex II (1.3.5.1) (EC 1.3.5.4), encoded by CCE92616.
- fumarate(2-) + water => (S)-malate in the mitochondrion. (S)-malate hydro-lyase (fumarate-forming) (4.2.1.2), encoded by CCE93825.
- ADP(3-) + hydrogenphosphate + succinyl-CoA <=> ATP(4-) + coenzyme A(4-) + succinate(2-) in the cytosol. Succinate:CoA ligase (ADP-forming) (6.2.1.5), encoded by CCE93473.
- ATP(4-) + hydrogencarbonate + pyruvate => ADP(3-) + H+ + oxaloacetate(2-) + hydrogenphosphate in the cytosol. Pyruvate:carbon-dioxide ligase (ADP-forming) (6.4.1.1), encoded by CCE93722.

Subsystem: Citrate cycle (TCA cycle)